Glycerol-3-phosphate dehydrogenase [NAD(+)], cytoplasmic (gene GPD1, UniProt P21695, HMDBP00837, locus 12q12-q13); also called GPD-C, GPDH-C (part 61 of 162)

Organism: Homo sapiens

Pathways
Cardiolipin Biosynthesis CL(i-13:0/i-14:0/i-19:0/i-20:0) (SMP57787); Cardiolipin Biosynthesis CL(i-13:0/i-14:0/i-19:0/i-21:0) (SMP57788); Cardiolipin Biosynthesis CL(i-13:0/i-14:0/i-19:0/i-22:0) (SMP57789); Cardiolipin Biosynthesis CL(i-13:0/i-14:0/i-19:0/i-24:0) (SMP57790); Cardiolipin Biosynthesis CL(i-13:0/i-14:0/i-20:0/18:2(9Z,11Z)) (SMP57791); Cardiolipin Biosynthesis CL(i-13:0/i-14:0/i-20:0/a-13:0) (SMP57792); Cardiolipin Biosynthesis CL(i-13:0/i-14:0/i-20:0/a-15:0) (SMP57793); Cardiolipin Biosynthesis CL(i-13:0/i-14:0/i-20:0/a-17:0) (SMP57794); Cardiolipin Biosynthesis CL(i-13:0/i-14:0/i-20:0/a-21:0) (SMP57795); Cardiolipin Biosynthesis CL(i-13:0/i-14:0/i-20:0/a-25:0) (SMP57796); Cardiolipin Biosynthesis CL(i-13:0/i-14:0/i-20:0/i-12:0) (SMP57797); Cardiolipin Biosynthesis CL(i-13:0/i-14:0/i-20:0/i-13:0) (SMP57798); Cardiolipin Biosynthesis CL(i-13:0/i-14:0/i-20:0/i-14:0) (SMP57799); Cardiolipin Biosynthesis CL(i-13:0/i-14:0/i-20:0/i-15:0) (SMP57800); Cardiolipin Biosynthesis CL(i-13:0/i-14:0/i-20:0/i-16:0) (SMP57801); Cardiolipin Biosynthesis CL(i-13:0/i-14:0/i-20:0/i-17:0) (SMP57948); Cardiolipin Biosynthesis CL(i-13:0/i-14:0/i-20:0/i-18:0) (SMP57802); Cardiolipin Biosynthesis CL(i-13:0/i-14:0/i-20:0/i-19:0) (SMP57803); Cardiolipin Biosynthesis CL(i-13:0/i-14:0/i-20:0/i-20:0) (SMP57804); Cardiolipin Biosynthesis CL(i-13:0/i-14:0/i-20:0/i-21:0) (SMP57805); Cardiolipin Biosynthesis CL(i-13:0/i-14:0/i-20:0/i-22:0) (SMP57806); Cardiolipin Biosynthesis CL(i-13:0/i-14:0/i-20:0/i-24:0) (SMP57807); Cardiolipin Biosynthesis CL(i-13:0/i-14:0/i-21:0/18:2(9Z,11Z)) (SMP57808); Cardiolipin Biosynthesis CL(i-13:0/i-14:0/i-21:0/a-13:0) (SMP57809); Cardiolipin Biosynthesis CL(i-13:0/i-14:0/i-21:0/a-15:0) (SMP57810); Cardiolipin Biosynthesis CL(i-13:0/i-14:0/i-21:0/a-17:0) (SMP57811); Cardiolipin Biosynthesis CL(i-13:0/i-14:0/i-21:0/a-21:0) (SMP57812); Cardiolipin Biosynthesis CL(i-13:0/i-14:0/i-21:0/a-25:0) (SMP57813); Cardiolipin Biosynthesis CL(i-13:0/i-14:0/i-21:0/i-12:0) (SMP57814); Cardiolipin Biosynthesis CL(i-13:0/i-14:0/i-21:0/i-13:0) (SMP57815); Cardiolipin Biosynthesis CL(i-13:0/i-14:0/i-21:0/i-14:0) (SMP57816); Cardiolipin Biosynthesis CL(i-13:0/i-14:0/i-21:0/i-15:0) (SMP57817); Cardiolipin Biosynthesis CL(i-13:0/i-14:0/i-21:0/i-16:0) (SMP57818); Cardiolipin Biosynthesis CL(i-13:0/i-14:0/i-21:0/i-17:0) (SMP57819); Cardiolipin Biosynthesis CL(i-13:0/i-14:0/i-21:0/i-18:0) (SMP57820); Cardiolipin Biosynthesis CL(i-13:0/i-14:0/i-21:0/i-19:0) (SMP57821); Cardiolipin Biosynthesis CL(i-13:0/i-14:0/i-21:0/i-20:0) (SMP57822); Cardiolipin Biosynthesis CL(i-13:0/i-14:0/i-21:0/i-21:0) (SMP57823); Cardiolipin Biosynthesis CL(i-13:0/i-14:0/i-21:0/i-22:0) (SMP57824); Cardiolipin Biosynthesis CL(i-13:0/i-14:0/i-21:0/i-24:0) (SMP57825); Cardiolipin Biosynthesis CL(i-13:0/i-14:0/i-22:0/18:2(9Z,11Z)) (SMP57826); Cardiolipin Biosynthesis CL(i-13:0/i-14:0/i-22:0/a-13:0) (SMP57827); Cardiolipin Biosynthesis CL(i-13:0/i-14:0/i-22:0/a-15:0) (SMP57828); Cardiolipin Biosynthesis CL(i-13:0/i-14:0/i-22:0/a-17:0) (SMP57829); Cardiolipin Biosynthesis CL(i-13:0/i-14:0/i-22:0/a-21:0) (SMP57830); Cardiolipin Biosynthesis CL(i-13:0/i-14:0/i-22:0/a-25:0) (SMP57831); Cardiolipin Biosynthesis CL(i-13:0/i-14:0/i-22:0/i-12:0) (SMP57832); Cardiolipin Biosynthesis CL(i-13:0/i-14:0/i-22:0/i-13:0) (SMP57833); Cardiolipin Biosynthesis CL(i-13:0/i-14:0/i-22:0/i-14:0) (SMP57834); Cardiolipin Biosynthesis CL(i-13:0/i-14:0/i-22:0/i-15:0) (SMP57835); Cardiolipin Biosynthesis CL(i-13:0/i-14:0/i-22:0/i-16:0) (SMP57836); Cardiolipin Biosynthesis CL(i-13:0/i-14:0/i-22:0/i-17:0) (SMP57837); Cardiolipin Biosynthesis CL(i-13:0/i-14:0/i-22:0/i-18:0) (SMP57838); Cardiolipin Biosynthesis CL(i-13:0/i-14:0/i-22:0/i-19:0) (SMP57839); Cardiolipin Biosynthesis CL(i-13:0/i-14:0/i-22:0/i-20:0) (SMP57840); Cardiolipin Biosynthesis CL(i-13:0/i-14:0/i-22:0/i-21:0) (SMP57841); Cardiolipin Biosynthesis CL(i-13:0/i-14:0/i-22:0/i-22:0) (SMP57842); Cardiolipin Biosynthesis CL(i-13:0/i-14:0/i-22:0/i-24:0) (SMP57843); Cardiolipin Biosynthesis CL(i-13:0/i-14:0/i-24:0/18:2(9Z,11Z)) (SMP57844); Cardiolipin Biosynthesis CL(i-13:0/i-14:0/i-24:0/a-13:0) (SMP57845); Cardiolipin Biosynthesis CL(i-13:0/i-14:0/i-24:0/a-15:0) (SMP57846); Cardiolipin Biosynthesis CL(i-13:0/i-14:0/i-24:0/a-17:0) (SMP57847); Cardiolipin Biosynthesis CL(i-13:0/i-14:0/i-24:0/a-21:0) (SMP57848); Cardiolipin Biosynthesis CL(i-13:0/i-14:0/i-24:0/a-25:0) (SMP57849); Cardiolipin Biosynthesis CL(i-13:0/i-14:0/i-24:0/i-12:0) (SMP57850); Cardiolipin Biosynthesis CL(i-13:0/i-14:0/i-24:0/i-13:0) (SMP57851); Cardiolipin Biosynthesis CL(i-13:0/i-14:0/i-24:0/i-14:0) (SMP57852); Cardiolipin Biosynthesis CL(i-13:0/i-14:0/i-24:0/i-15:0) (SMP57853); Cardiolipin Biosynthesis CL(i-13:0/i-14:0/i-24:0/i-16:0) (SMP57854); Cardiolipin Biosynthesis CL(i-13:0/i-14:0/i-24:0/i-17:0) (SMP57855); Cardiolipin Biosynthesis CL(i-13:0/i-14:0/i-24:0/i-18:0) (SMP57856); Cardiolipin Biosynthesis CL(i-13:0/i-14:0/i-24:0/i-19:0) (SMP57857); Cardiolipin Biosynthesis CL(i-13:0/i-14:0/i-24:0/i-20:0) (SMP57858); Cardiolipin Biosynthesis CL(i-13:0/i-14:0/i-24:0/i-21:0) (SMP57859); Cardiolipin Biosynthesis CL(i-13:0/i-14:0/i-24:0/i-22:0) (SMP57860); Cardiolipin Biosynthesis CL(i-13:0/i-14:0/i-24:0/i-24:0) (SMP57861); Cardiolipin Biosynthesis CL(i-13:0/i-15:0/18:2(9Z,11Z)/18:2(9Z,11Z)) (SMP57862); Cardiolipin Biosynthesis CL(i-13:0/i-15:0/18:2(9Z,11Z)/a-13:0) (SMP57863); Cardiolipin Biosynthesis CL(i-13:0/i-15:0/18:2(9Z,11Z)/a-15:0) (SMP57864); Cardiolipin Biosynthesis CL(i-13:0/i-15:0/18:2(9Z,11Z)/a-17:0) (SMP57865); Cardiolipin Biosynthesis CL(i-13:0/i-15:0/18:2(9Z,11Z)/a-21:0) (SMP57866); Cardiolipin Biosynthesis CL(i-13:0/i-15:0/18:2(9Z,11Z)/a-25:0) (SMP57867); Cardiolipin Biosynthesis CL(i-13:0/i-15:0/18:2(9Z,11Z)/i-12:0) (SMP57868); Cardiolipin Biosynthesis CL(i-13:0/i-15:0/18:2(9Z,11Z)/i-13:0) (SMP57869); Cardiolipin Biosynthesis CL(i-13:0/i-15:0/18:2(9Z,11Z)/i-14:0) (SMP57870); Cardiolipin Biosynthesis CL(i-13:0/i-15:0/18:2(9Z,11Z)/i-15:0) (SMP57871); Cardiolipin Biosynthesis CL(i-13:0/i-15:0/18:2(9Z,11Z)/i-16:0) (SMP57872); Cardiolipin Biosynthesis CL(i-13:0/i-15:0/18:2(9Z,11Z)/i-17:0) (SMP57873); Cardiolipin Biosynthesis CL(i-13:0/i-15:0/18:2(9Z,11Z)/i-18:0) (SMP57874); Cardiolipin Biosynthesis CL(i-13:0/i-15:0/18:2(9Z,11Z)/i-19:0) (SMP57875); Cardiolipin Biosynthesis CL(i-13:0/i-15:0/18:2(9Z,11Z)/i-20:0) (SMP57876); Cardiolipin Biosynthesis CL(i-13:0/i-15:0/18:2(9Z,11Z)/i-21:0) (SMP57877); Cardiolipin Biosynthesis CL(i-13:0/i-15:0/18:2(9Z,11Z)/i-22:0) (SMP57878); Cardiolipin Biosynthesis CL(i-13:0/i-15:0/18:2(9Z,11Z)/i-24:0) (SMP57879); Cardiolipin Biosynthesis CL(i-13:0/i-15:0/a-13:0/18:2(9Z,11Z)) (SMP57880); Cardiolipin Biosynthesis CL(i-13:0/i-15:0/a-13:0/a-13:0) (SMP57881); Cardiolipin Biosynthesis CL(i-13:0/i-15:0/a-13:0/a-15:0) (SMP57882); Cardiolipin Biosynthesis CL(i-13:0/i-15:0/a-13:0/a-17:0) (SMP57883); Cardiolipin Biosynthesis CL(i-13:0/i-15:0/a-13:0/a-21:0) (SMP57884); Cardiolipin Biosynthesis CL(i-13:0/i-15:0/a-13:0/a-25:0) (SMP57885); Cardiolipin Biosynthesis CL(i-13:0/i-15:0/a-13:0/i-12:0) (SMP57886); Cardiolipin Biosynthesis CL(i-13:0/i-15:0/a-13:0/i-13:0) (SMP57887); Cardiolipin Biosynthesis CL(i-13:0/i-15:0/a-13:0/i-14:0) (SMP57888); Cardiolipin Biosynthesis CL(i-13:0/i-15:0/a-13:0/i-15:0) (SMP57889); Cardiolipin Biosynthesis CL(i-13:0/i-15:0/a-13:0/i-16:0) (SMP57890); Cardiolipin Biosynthesis CL(i-13:0/i-15:0/a-13:0/i-17:0) (SMP57891); Cardiolipin Biosynthesis CL(i-13:0/i-15:0/a-13:0/i-18:0) (SMP57892); Cardiolipin Biosynthesis CL(i-13:0/i-15:0/a-13:0/i-19:0) (SMP57893); Cardiolipin Biosynthesis CL(i-13:0/i-15:0/a-13:0/i-20:0) (SMP57894); Cardiolipin Biosynthesis CL(i-13:0/i-15:0/a-13:0/i-21:0) (SMP57895); Cardiolipin Biosynthesis CL(i-13:0/i-15:0/a-13:0/i-22:0) (SMP57896); Cardiolipin Biosynthesis CL(i-13:0/i-15:0/a-13:0/i-24:0) (SMP57897); Cardiolipin Biosynthesis CL(i-13:0/i-15:0/a-15:0/18:2(9Z,11Z)) (SMP57898); Cardiolipin Biosynthesis CL(i-13:0/i-15:0/a-15:0/a-13:0) (SMP57899); Cardiolipin Biosynthesis CL(i-13:0/i-15:0/a-15:0/a-15:0) (SMP57900); Cardiolipin Biosynthesis CL(i-13:0/i-15:0/a-15:0/a-17:0) (SMP57901); Cardiolipin Biosynthesis CL(i-13:0/i-15:0/a-15:0/a-21:0) (SMP57902); Cardiolipin Biosynthesis CL(i-13:0/i-15:0/a-15:0/a-25:0) (SMP57903); Cardiolipin Biosynthesis CL(i-13:0/i-15:0/a-15:0/i-12:0) (SMP57904); Cardiolipin Biosynthesis CL(i-13:0/i-15:0/a-15:0/i-13:0) (SMP57905); Cardiolipin Biosynthesis CL(i-13:0/i-15:0/a-15:0/i-14:0) (SMP57906); Cardiolipin Biosynthesis CL(i-13:0/i-15:0/a-15:0/i-15:0) (SMP57907); Cardiolipin Biosynthesis CL(i-13:0/i-15:0/a-15:0/i-16:0) (SMP57908); Cardiolipin Biosynthesis CL(i-13:0/i-15:0/a-15:0/i-17:0) (SMP57909); Cardiolipin Biosynthesis CL(i-13:0/i-15:0/a-15:0/i-18:0) (SMP57910); Cardiolipin Biosynthesis CL(i-13:0/i-15:0/a-15:0/i-19:0) (SMP57911); Cardiolipin Biosynthesis CL(i-13:0/i-15:0/a-15:0/i-20:0) (SMP57912); Cardiolipin Biosynthesis CL(i-13:0/i-15:0/a-15:0/i-21:0) (SMP57913); Cardiolipin Biosynthesis CL(i-13:0/i-15:0/a-15:0/i-22:0) (SMP57914); Cardiolipin Biosynthesis CL(i-13:0/i-15:0/a-15:0/i-24:0) (SMP57915); Cardiolipin Biosynthesis CL(i-13:0/i-15:0/a-17:0/18:2(9Z,11Z)) (SMP57916); Cardiolipin Biosynthesis CL(i-13:0/i-15:0/a-17:0/a-13:0) (SMP57917); Cardiolipin Biosynthesis CL(i-13:0/i-15:0/a-17:0/a-15:0) (SMP57918); Cardiolipin Biosynthesis CL(i-13:0/i-15:0/a-17:0/a-17:0) (SMP57919); Cardiolipin Biosynthesis CL(i-13:0/i-15:0/a-17:0/a-21:0) (SMP57920); Cardiolipin Biosynthesis CL(i-13:0/i-15:0/a-17:0/a-25:0) (SMP57921); Cardiolipin Biosynthesis CL(i-13:0/i-15:0/a-17:0/i-12:0) (SMP57922); Cardiolipin Biosynthesis CL(i-13:0/i-15:0/a-17:0/i-13:0) (SMP57923); Cardiolipin Biosynthesis CL(i-13:0/i-15:0/a-17:0/i-14:0) (SMP57924); Cardiolipin Biosynthesis CL(i-13:0/i-15:0/a-17:0/i-16:0) (SMP57925); Cardiolipin Biosynthesis CL(i-13:0/i-15:0/a-17:0/i-17:0) (SMP57926); Cardiolipin Biosynthesis CL(i-13:0/i-15:0/a-17:0/i-18:0) (SMP57927); Cardiolipin Biosynthesis CL(i-13:0/i-15:0/a-17:0/i-19:0) (SMP57928); Cardiolipin Biosynthesis CL(i-13:0/i-15:0/a-17:0/i-20:0) (SMP57929); Cardiolipin Biosynthesis CL(i-13:0/i-15:0/a-17:0/i-21:0) (SMP57930); Cardiolipin Biosynthesis CL(i-13:0/i-15:0/a-17:0/i-22:0) (SMP57931); Cardiolipin Biosynthesis CL(i-13:0/i-15:0/a-17:0/i-24:0) (SMP57932); Cardiolipin Biosynthesis CL(i-13:0/i-15:0/a-21:0/18:2(9Z,11Z)) (SMP57933); Cardiolipin Biosynthesis CL(i-13:0/i-15:0/a-21:0/a-13:0) (SMP57934); Cardiolipin Biosynthesis CL(i-13:0/i-15:0/a-21:0/a-15:0) (SMP57935); Cardiolipin Biosynthesis CL(i-13:0/i-15:0/a-21:0/a-17:0) (SMP57936); Cardiolipin Biosynthesis CL(i-13:0/i-15:0/a-21:0/a-21:0) (SMP57937); Cardiolipin Biosynthesis CL(i-13:0/i-15:0/a-21:0/a-25:0) (SMP57938); Cardiolipin Biosynthesis CL(i-13:0/i-15:0/a-21:0/i-12:0) (SMP57939); Cardiolipin Biosynthesis CL(i-13:0/i-15:0/a-21:0/i-13:0) (SMP57940); Cardiolipin Biosynthesis CL(i-13:0/i-15:0/a-21:0/i-14:0) (SMP57941); Cardiolipin Biosynthesis CL(i-13:0/i-15:0/a-21:0/i-15:0) (SMP57942); Cardiolipin Biosynthesis CL(i-13:0/i-15:0/a-21:0/i-16:0) (SMP57943); Cardiolipin Biosynthesis CL(i-13:0/i-15:0/a-21:0/i-17:0) (SMP57944); Cardiolipin Biosynthesis CL(i-13:0/i-15:0/a-21:0/i-18:0) (SMP57945); Cardiolipin Biosynthesis CL(i-13:0/i-15:0/a-21:0/i-19:0) (SMP57946); Cardiolipin Biosynthesis CL(i-13:0/i-15:0/a-21:0/i-20:0) (SMP57949); Cardiolipin Biosynthesis CL(i-13:0/i-15:0/a-21:0/i-21:0) (SMP57950); Cardiolipin Biosynthesis CL(i-13:0/i-15:0/a-21:0/i-22:0) (SMP57951); Cardiolipin Biosynthesis CL(i-13:0/i-15:0/a-21:0/i-24:0) (SMP57952); Cardiolipin Biosynthesis CL(i-13:0/i-15:0/a-25:0/18:2(9Z,11Z)) (SMP57953); Cardiolipin Biosynthesis CL(i-13:0/i-15:0/a-25:0/a-13:0) (SMP57954); Cardiolipin Biosynthesis CL(i-13:0/i-15:0/a-25:0/a-15:0) (SMP57955); Cardiolipin Biosynthesis CL(i-13:0/i-15:0/a-25:0/a-17:0) (SMP57956); Cardiolipin Biosynthesis CL(i-13:0/i-15:0/a-25:0/a-21:0) (SMP57957); Cardiolipin Biosynthesis CL(i-13:0/i-15:0/a-25:0/a-25:0) (SMP57958); Cardiolipin Biosynthesis CL(i-13:0/i-15:0/a-25:0/i-12:0) (SMP57959); Cardiolipin Biosynthesis CL(i-13:0/i-15:0/a-25:0/i-13:0) (SMP57960); Cardiolipin Biosynthesis CL(i-13:0/i-15:0/a-25:0/i-14:0) (SMP57961); Cardiolipin Biosynthesis CL(i-13:0/i-15:0/a-25:0/i-15:0) (SMP57962); Cardiolipin Biosynthesis CL(i-13:0/i-15:0/a-25:0/i-16:0) (SMP57963); Cardiolipin Biosynthesis CL(i-13:0/i-15:0/a-25:0/i-17:0) (SMP57964); Cardiolipin Biosynthesis CL(i-13:0/i-15:0/a-25:0/i-18:0) (SMP57965); Cardiolipin Biosynthesis CL(i-13:0/i-15:0/a-25:0/i-19:0) (SMP57966); Cardiolipin Biosynthesis CL(i-13:0/i-15:0/a-25:0/i-20:0) (SMP57967); Cardiolipin Biosynthesis CL(i-13:0/i-15:0/a-25:0/i-21:0) (SMP57968); Cardiolipin Biosynthesis CL(i-13:0/i-15:0/a-25:0/i-22:0) (SMP57969); Cardiolipin Biosynthesis CL(i-13:0/i-15:0/a-25:0/i-24:0) (SMP57970); Cardiolipin Biosynthesis CL(i-13:0/i-15:0/i-12:0/18:2(9Z,11Z)) (SMP57971); Cardiolipin Biosynthesis CL(i-13:0/i-15:0/i-12:0/a-13:0) (SMP57972); Cardiolipin Biosynthesis CL(i-13:0/i-15:0/i-12:0/a-15:0) (SMP57973); Cardiolipin Biosynthesis CL(i-13:0/i-15:0/i-12:0/a-17:0) (SMP57974); Cardiolipin Biosynthesis CL(i-13:0/i-15:0/i-12:0/a-21:0) (SMP57975); Cardiolipin Biosynthesis CL(i-13:0/i-15:0/i-12:0/a-25:0) (SMP57976); Cardiolipin Biosynthesis CL(i-13:0/i-15:0/i-12:0/i-12:0) (SMP57977); Cardiolipin Biosynthesis CL(i-13:0/i-15:0/i-12:0/i-13:0) (SMP57978); Cardiolipin Biosynthesis CL(i-13:0/i-15:0/i-12:0/i-14:0) (SMP57979); Cardiolipin Biosynthesis CL(i-13:0/i-15:0/i-12:0/i-15:0) (SMP57980); Cardiolipin Biosynthesis CL(i-13:0/i-15:0/i-12:0/i-16:0) (SMP57981); Cardiolipin Biosynthesis CL(i-13:0/i-15:0/i-12:0/i-17:0) (SMP57982); Cardiolipin Biosynthesis CL(i-13:0/i-15:0/i-12:0/i-18:0) (SMP57983); Cardiolipin Biosynthesis CL(i-13:0/i-15:0/i-12:0/i-19:0) (SMP57984); Cardiolipin Biosynthesis CL(i-13:0/i-15:0/i-12:0/i-20:0) (SMP57985); Cardiolipin Biosynthesis CL(i-13:0/i-15:0/i-12:0/i-21:0) (SMP57986); Cardiolipin Biosynthesis CL(i-13:0/i-15:0/i-12:0/i-22:0) (SMP57987); Cardiolipin Biosynthesis CL(i-13:0/i-15:0/i-12:0/i-24:0) (SMP57988); Cardiolipin Biosynthesis CL(i-13:0/i-15:0/i-13:0/18:2(9Z,11Z)) (SMP57989); Cardiolipin Biosynthesis CL(i-13:0/i-15:0/i-13:0/a-13:0) (SMP57990); Cardiolipin Biosynthesis CL(i-13:0/i-15:0/i-13:0/a-15:0) (SMP57991); Cardiolipin Biosynthesis CL(i-13:0/i-15:0/i-13:0/a-17:0) (SMP57992); Cardiolipin Biosynthesis CL(i-13:0/i-15:0/i-13:0/a-21:0) (SMP57993); Cardiolipin Biosynthesis CL(i-13:0/i-15:0/i-13:0/a-25:0) (SMP57994); Cardiolipin Biosynthesis CL(i-13:0/i-15:0/i-13:0/i-12:0) (SMP57995); Cardiolipin Biosynthesis CL(i-13:0/i-15:0/i-13:0/i-13:0) (SMP57996); Cardiolipin Biosynthesis CL(i-13:0/i-15:0/i-13:0/i-14:0) (SMP57997); Cardiolipin Biosynthesis CL(i-13:0/i-15:0/i-13:0/i-15:0) (SMP57998); Cardiolipin Biosynthesis CL(i-13:0/i-15:0/i-13:0/i-16:0) (SMP57999); Cardiolipin Biosynthesis CL(i-13:0/i-15:0/i-13:0/i-17:0) (SMP58000); Cardiolipin Biosynthesis CL(i-13:0/i-15:0/i-13:0/i-18:0) (SMP58001); Cardiolipin Biosynthesis CL(i-13:0/i-15:0/i-13:0/i-19:0) (SMP58002); Cardiolipin Biosynthesis CL(i-13:0/i-15:0/i-13:0/i-20:0) (SMP58003); Cardiolipin Biosynthesis CL(i-13:0/i-15:0/i-13:0/i-21:0) (SMP58004); Cardiolipin Biosynthesis CL(i-13:0/i-15:0/i-13:0/i-22:0) (SMP58005); Cardiolipin Biosynthesis CL(i-13:0/i-15:0/i-13:0/i-24:0) (SMP58006); Cardiolipin Biosynthesis CL(i-13:0/i-15:0/i-14:0/18:2(9Z,11Z)) (SMP58007); Cardiolipin Biosynthesis CL(i-13:0/i-15:0/i-14:0/a-13:0) (SMP58008); Cardiolipin Biosynthesis CL(i-13:0/i-15:0/i-14:0/a-15:0) (SMP58009); Cardiolipin Biosynthesis CL(i-13:0/i-15:0/i-14:0/a-17:0) (SMP58010); Cardiolipin Biosynthesis CL(i-13:0/i-15:0/i-14:0/a-21:0) (SMP58011); Cardiolipin Biosynthesis CL(i-13:0/i-15:0/i-14:0/a-25:0) (SMP58012); Cardiolipin Biosynthesis CL(i-13:0/i-15:0/i-14:0/i-12:0) (SMP58013); Cardiolipin Biosynthesis CL(i-13:0/i-15:0/i-14:0/i-13:0) (SMP58014); Cardiolipin Biosynthesis CL(i-13:0/i-15:0/i-14:0/i-14:0) (SMP58015); Cardiolipin Biosynthesis CL(i-13:0/i-15:0/i-14:0/i-15:0) (SMP58016); Cardiolipin Biosynthesis CL(i-13:0/i-15:0/i-14:0/i-16:0) (SMP58017); Cardiolipin Biosynthesis CL(i-13:0/i-15:0/i-14:0/i-17:0) (SMP58018); Cardiolipin Biosynthesis CL(i-13:0/i-15:0/i-14:0/i-18:0) (SMP58019); Cardiolipin Biosynthesis CL(i-13:0/i-15:0/i-14:0/i-19:0) (SMP58020); Cardiolipin Biosynthesis CL(i-13:0/i-15:0/i-14:0/i-20:0) (SMP58021); Cardiolipin Biosynthesis CL(i-13:0/i-15:0/i-14:0/i-21:0) (SMP58022); Cardiolipin Biosynthesis CL(i-13:0/i-15:0/i-14:0/i-22:0) (SMP58023); Cardiolipin Biosynthesis CL(i-13:0/i-15:0/i-14:0/i-24:0) (SMP58024); Cardiolipin Biosynthesis CL(i-13:0/i-15:0/i-15:0/18:2(9Z,11Z)) (SMP58025); Cardiolipin Biosynthesis CL(i-13:0/i-15:0/i-15:0/a-13:0) (SMP58026); Cardiolipin Biosynthesis CL(i-13:0/i-15:0/i-15:0/a-15:0) (SMP58027); Cardiolipin Biosynthesis CL(i-13:0/i-15:0/i-15:0/a-17:0) (SMP58028); Cardiolipin Biosynthesis CL(i-13:0/i-15:0/i-15:0/a-21:0) (SMP58029); Cardiolipin Biosynthesis CL(i-13:0/i-15:0/i-15:0/a-25:0) (SMP58030); Cardiolipin Biosynthesis CL(i-13:0/i-15:0/i-15:0/i-12:0) (SMP58031); Cardiolipin Biosynthesis CL(i-13:0/i-15:0/i-15:0/i-13:0) (SMP58032); Cardiolipin Biosynthesis CL(i-13:0/i-15:0/i-15:0/i-14:0) (SMP58033); Cardiolipin Biosynthesis CL(i-13:0/i-15:0/i-15:0/i-15:0) (SMP58034); Cardiolipin Biosynthesis CL(i-13:0/i-15:0/i-15:0/i-16:0) (SMP58035); Cardiolipin Biosynthesis CL(i-13:0/i-15:0/i-15:0/i-17:0) (SMP58036); Cardiolipin Biosynthesis CL(i-13:0/i-15:0/i-15:0/i-18:0) (SMP58037); Cardiolipin Biosynthesis CL(i-13:0/i-15:0/i-15:0/i-19:0) (SMP58038); Cardiolipin Biosynthesis CL(i-13:0/i-15:0/i-15:0/i-20:0) (SMP58039); Cardiolipin Biosynthesis CL(i-13:0/i-15:0/i-15:0/i-21:0) (SMP58040); Cardiolipin Biosynthesis CL(i-13:0/i-15:0/i-15:0/i-22:0) (SMP58041); Cardiolipin Biosynthesis CL(i-13:0/i-15:0/i-15:0/i-24:0) (SMP58042); Cardiolipin Biosynthesis CL(i-13:0/i-15:0/i-16:0/18:2(9Z,11Z)) (SMP58043); Cardiolipin Biosynthesis CL(i-13:0/i-15:0/i-16:0/a-13:0) (SMP58044); Cardiolipin Biosynthesis CL(i-13:0/i-15:0/i-16:0/a-15:0) (SMP58045); Cardiolipin Biosynthesis CL(i-13:0/i-15:0/i-16:0/a-17:0) (SMP58046); Cardiolipin Biosynthesis CL(i-13:0/i-15:0/i-16:0/a-21:0) (SMP58047); Cardiolipin Biosynthesis CL(i-13:0/i-15:0/i-16:0/a-25:0) (SMP58048); Cardiolipin Biosynthesis CL(i-13:0/i-15:0/i-16:0/i-12:0) (SMP58049); Cardiolipin Biosynthesis CL(i-13:0/i-15:0/i-16:0/i-13:0) (SMP58050); Cardiolipin Biosynthesis CL(i-13:0/i-15:0/i-16:0/i-14:0) (SMP58051); Cardiolipin Biosynthesis CL(i-13:0/i-15:0/i-16:0/i-15:0) (SMP58052); Cardiolipin Biosynthesis CL(i-13:0/i-15:0/i-16:0/i-16:0) (SMP58053); Cardiolipin Biosynthesis CL(i-13:0/i-15:0/i-16:0/i-17:0) (SMP58054); Cardiolipin Biosynthesis CL(i-13:0/i-15:0/i-16:0/i-18:0) (SMP58055); Cardiolipin Biosynthesis CL(i-13:0/i-15:0/i-16:0/i-19:0) (SMP58056); Cardiolipin Biosynthesis CL(i-13:0/i-15:0/i-16:0/i-20:0) (SMP58057); Cardiolipin Biosynthesis CL(i-13:0/i-15:0/i-16:0/i-21:0) (SMP58058); Cardiolipin Biosynthesis CL(i-13:0/i-15:0/i-16:0/i-22:0) (SMP58059); Cardiolipin Biosynthesis CL(i-13:0/i-15:0/i-16:0/i-24:0) (SMP58060); Cardiolipin Biosynthesis CL(i-13:0/i-15:0/i-17:0/18:2(9Z,11Z)) (SMP58061); Cardiolipin Biosynthesis CL(i-13:0/i-15:0/i-17:0/a-13:0) (SMP58062); Cardiolipin Biosynthesis CL(i-13:0/i-15:0/i-17:0/a-15:0) (SMP58063); Cardiolipin Biosynthesis CL(i-13:0/i-15:0/i-17:0/a-17:0) (SMP58064); Cardiolipin Biosynthesis CL(i-13:0/i-15:0/i-17:0/a-21:0) (SMP58065); Cardiolipin Biosynthesis CL(i-13:0/i-15:0/i-17:0/a-25:0) (SMP58066); Cardiolipin Biosynthesis CL(i-13:0/i-15:0/i-17:0/i-12:0) (SMP58067); Cardiolipin Biosynthesis CL(i-13:0/i-15:0/i-17:0/i-13:0) (SMP58068); Cardiolipin Biosynthesis CL(i-13:0/i-15:0/i-17:0/i-14:0) (SMP58069); Cardiolipin Biosynthesis CL(i-13:0/i-15:0/i-17:0/i-15:0) (SMP58070); Cardiolipin Biosynthesis CL(i-13:0/i-15:0/i-17:0/i-16:0) (SMP58071); Cardiolipin Biosynthesis CL(i-13:0/i-15:0/i-17:0/i-17:0) (SMP58072); Cardiolipin Biosynthesis CL(i-13:0/i-15:0/i-17:0/i-18:0) (SMP58073); Cardiolipin Biosynthesis CL(i-13:0/i-15:0/i-17:0/i-19:0) (SMP58074); Cardiolipin Biosynthesis CL(i-13:0/i-15:0/i-17:0/i-20:0) (SMP58075); Cardiolipin Biosynthesis CL(i-13:0/i-15:0/i-17:0/i-21:0) (SMP58076); Cardiolipin Biosynthesis CL(i-13:0/i-15:0/i-17:0/i-22:0) (SMP58077); Cardiolipin Biosynthesis CL(i-13:0/i-15:0/i-17:0/i-24:0) (SMP58078); Cardiolipin Biosynthesis CL(i-13:0/i-15:0/i-18:0/18:2(9Z,11Z)) (SMP58079); Cardiolipin Biosynthesis CL(i-13:0/i-15:0/i-18:0/a-13:0) (SMP58080); Cardiolipin Biosynthesis CL(i-13:0/i-15:0/i-18:0/a-15:0) (SMP58081); Cardiolipin Biosynthesis CL(i-13:0/i-15:0/i-18:0/a-17:0) (SMP58082); Cardiolipin Biosynthesis CL(i-13:0/i-15:0/i-18:0/a-21:0) (SMP58083); Cardiolipin Biosynthesis CL(i-13:0/i-15:0/i-18:0/a-25:0) (SMP58084); Cardiolipin Biosynthesis CL(i-13:0/i-15:0/i-18:0/i-12:0) (SMP58085); Cardiolipin Biosynthesis CL(i-13:0/i-15:0/i-18:0/i-13:0) (SMP58086); Cardiolipin Biosynthesis CL(i-13:0/i-15:0/i-18:0/i-14:0) (SMP58087); Cardiolipin Biosynthesis CL(i-13:0/i-15:0/i-18:0/i-15:0) (SMP58088); Cardiolipin Biosynthesis CL(i-13:0/i-15:0/i-18:0/i-16:0) (SMP58089); Cardiolipin Biosynthesis CL(i-13:0/i-15:0/i-18:0/i-17:0) (SMP58090); Cardiolipin Biosynthesis CL(i-13:0/i-15:0/i-18:0/i-18:0) (SMP58091); Cardiolipin Biosynthesis CL(i-13:0/i-15:0/i-18:0/i-19:0) (SMP58092); Cardiolipin Biosynthesis CL(i-13:0/i-15:0/i-18:0/i-20:0) (SMP58093); Cardiolipin Biosynthesis CL(i-13:0/i-15:0/i-18:0/i-21:0) (SMP58094); Cardiolipin Biosynthesis CL(i-13:0/i-15:0/i-18:0/i-22:0) (SMP58095); Cardiolipin Biosynthesis CL(i-13:0/i-15:0/i-18:0/i-24:0) (SMP58096); Cardiolipin Biosynthesis CL(i-13:0/i-15:0/i-19:0/18:2(9Z,11Z)) (SMP58097); Cardiolipin Biosynthesis CL(i-13:0/i-15:0/i-19:0/a-13:0) (SMP58098); Cardiolipin Biosynthesis CL(i-13:0/i-15:0/i-19:0/a-15:0) (SMP58099); Cardiolipin Biosynthesis CL(i-13:0/i-15:0/i-19:0/a-17:0) (SMP58100); Cardiolipin Biosynthesis CL(i-13:0/i-15:0/i-19:0/a-21:0) (SMP58101); Cardiolipin Biosynthesis CL(i-13:0/i-15:0/i-19:0/a-25:0) (SMP58102); Cardiolipin Biosynthesis CL(i-13:0/i-15:0/i-19:0/i-12:0) (SMP58103); Cardiolipin Biosynthesis CL(i-13:0/i-15:0/i-19:0/i-13:0) (SMP58104); Cardiolipin Biosynthesis CL(i-13:0/i-15:0/i-19:0/i-14:0) (SMP58105); Cardiolipin Biosynthesis CL(i-13:0/i-15:0/i-19:0/i-15:0) (SMP58106); Cardiolipin Biosynthesis CL(i-13:0/i-15:0/i-19:0/i-16:0) (SMP58107)